EMBL GEMs Butyrivibrio proteoclasticus P6B7: Threonine and Lysine Metabolism
Organism: Butyrivibrio proteoclasticus P6B7
12 reactions and 12 genes.
The model file names no subsystems; reactions are grouped by the subsystem or pathway that their identifiers have in BiGG, VMH, KEGG or MetaCyc, so a group may be only a fragment of its pathway.

1. Aspartate kinase, EC 2.7.2.4
   L-Aspartate + ATP ⇌ 4-Phospho-L-aspartate + ADP  (cytosol)
   Genes: WP_026652882.1

2. L-allo-threonine dehydrogenase, EC 1.1.1.381
   L-Allo-threonine + NADP+ ⇌ L-2-Amino-3-oxobutanoate + H+ + NADPH  (cytosol)

3. Homoserine dehydrogenase (NADPH), EC 1.1.1.3
   L-Homoserine + NADP+ ⇌ L-Aspartate 4-semialdehyde + H+ + NADPH  (cytosol)
   Genes: WP_026652883.1

4. Dihydrodipicolinate synthase
   L-Aspartate 4-semialdehyde + Pyruvate → 2,3-Dihydrodipicolinate + H+ + 2 H2O  (cytosol)
   Genes: WP_026653655.1

5. Dihydrodipicolinate reductase (NADPH), EC 1.3.1.26
   2,3-Dihydrodipicolinate + H+ + NADPH → NADP+ + 2,3,4,5-Tetrahydrodipicolinate  (cytosol)
   Genes: WP_026653654.1

6. Tetrahydrodipicolinate succinylase, EC 2.3.1.117
   H2O + Succinyl-CoA + 2,3,4,5-Tetrahydrodipicolinate → CoA + N-Succinyl-2-L-amino-6-oxoheptanedioate  (cytosol)
   Genes: WP_026653782.1

7. Succinyldiaminopimelate transaminase, EC 2.6.1.17
   2-Oxoglutarate + N-Succinyl-LL-2,6-diaminoheptanedioate ⇌ L-Glutamate + N-Succinyl-2-L-amino-6-oxoheptanedioate  (cytosol)
   Genes: WP_026651679.1

8. Succinyl-diaminopimelate desuccinylase, EC 3.5.1.18
   H2O + N-Succinyl-LL-2,6-diaminoheptanedioate → LL-2,6-Diaminoheptanedioate + Succinate  (cytosol)

9. Diaminopimelate epimerase, EC 5.1.1.7
   LL-2,6-Diaminoheptanedioate ⇌ Meso-2,6-Diaminoheptanedioate  (cytosol)
   Genes: WP_026653577.1

10. Diaminopimelate decarboxylase, EC 4.1.1.20
   Meso-2,6-Diaminoheptanedioate + H+ → CO2 + L-Lysine  (cytosol)
   Genes: WP_034466555.1 or WP_081779801.1

11. Lysine decarboxylase, EC 4.1.1.18
   H+ + L-Lysine → 1,5-Diaminopentane + CO2  (cytosol)
   Genes: WP_026653028.1 or WP_026653515.1

12. Threonine synthase, EC 4.2.3.1
   H2O + O-Phospho-L-homoserine → Phosphate + L-Threonine  (cytosol)
   Genes: WP_026651706.1

Genes: WP_026652882.1, WP_034466555.1, WP_081779801.1, WP_026653577.1, WP_026653654.1, WP_026653655.1, WP_026652883.1, WP_026653028.1, WP_026653515.1, WP_026651679.1, WP_026653782.1, WP_026651706.1